Phenylalanine, tyrosine and tryptophan biosynthesis in Dehalococcoides mccartyi DCMB5
Subsystem of Path2Models BMID000000142262, a genome-scale metabolic model of Dehalococcoides mccartyi DCMB5. It holds 29 reactions and 23 genes.
The model assigns no subsystems; reactions are grouped by the KEGG pathway of their KEGG reaction, so a group may be only a fragment of its pathway. Arrows are two-way because the pipeline did not curate directions.

- H2O + D-glyceraldehyde 3-phosphate + L-tryptophan zwitterion <-> L-serine + (1S,2R)-1-C-(indol-3-yl)glycerol 3-phosphate(2-) in the intracellular. L-serine hydro-lyase [adding 1-C-(indol-3-yl)glycerol 3-phosphate; L-tryptophan and glyceraldehyde-3-phosphate-forming] (EC 4.2.1.20), encoded by dcmb_1336 or dcmb_1337 or dcmb_971.
- indole + D-glyceraldehyde 3-phosphate <-> (1S,2R)-1-C-(indol-3-yl)glycerol 3-phosphate(2-) in the intracellular. (1S,2R)-1-C-(indol-3-yl)glycerol 3-phosphate D-glyceraldehyde-3-phosphate-lyase (EC 4.1.2.8, 4.2.1.20), encoded by dcmb_1337.
- H(+) + 1-(2-carboxylatophenylamino)-1-deoxy-D-ribulose 5-phosphate(3-) <-> CO(2) + H2O + (1S,2R)-1-C-(indol-3-yl)glycerol 3-phosphate(2-) in the intracellular. 1-(2-Carboxyphenylamino)-1-deoxy-D-ribulose-5-phosphate carboxy-lyase(cyclizing) (EC 4.1.1.48), encoded by dcmb_1333.
- H(+) + prephenate <-> CO(2) + H2O + keto-phenylpyruvate in the intracellular. prephenate hydro-lyase (decarboxylating; phenylpyruvate-forming) (EC 1.3.1.12, 4.2.1.51, 4.2.1.91), encoded by dcmb_1445 or dcmb_472.
- H(+) + L-arogenate(1-) <-> CO(2) + H2O + L-phenylalanine in the intracellular. L-arogenate hydro-lyase (decarboxylating; L-phenylalanine-forming) (EC 4.2.1.51, 4.2.1.91), encoded by dcmb_1445 or dcmb_472.
- prephenate + NAD(+) <-> NADH(2-) + CO(2) + 3-(4-hydroxyphenyl)pyruvate in the intracellular. Prephenate:NAD+ oxidoreductase(decarboxylating) (EC 1.3.1.12, 1.3.1.43, 1.3.1.52), encoded by dcmb_471.
- 2-oxoglutarate + L-tyrosine zwitterion <-> 3-(4-hydroxyphenyl)pyruvate + L-glutamate in the intracellular. L-tyrosine:2-oxoglutarate aminotransferase (EC 2.6.1.1, 2.6.1.5, 2.6.1.57, 2.6.1.9), encoded by dcmb_658 or dcmb_810.
- CO(2) + 3-(4-hydroxyphenyl)pyruvate + NADPH <-> NADP(+) + prephenate in the intracellular. Prephenate:NADP+ oxidoreductase(decarboxylating) (EC 1.3.1.13, 1.3.1.43), encoded by dcmb_471.
- H(+) + NADPH + 3-Dehydroshikimate <-> NADP(+) + shikimate in the intracellular. Shikimate:NADP+ 3-oxidoreductase (EC 1.1.1.25, 1.1.1.282), encoded by dcmb_476.
- H(+) + 3-phosphoshikimate + ADP <-> ATP + shikimate in the intracellular. ATP:shikimate 3-phosphotransferase (EC 2.7.1.71), encoded by dcmb_475.
- 3-Dehydroshikimate + pyrroloquinoline quinol(3-) <-> pyrroloquinoline quinone + shikimate in the intracellular. Shikimate:pyrroloquinoline-quinone 3-oxidoreductase (EC 1.1.5.8, 1.1.99.25), encoded by dcmb_476.
- H(+) + NADH(2-) + 3-Dehydroshikimate <-> shikimate + NAD(+) in the intracellular. shikimate:NAD+ 3-oxidoreductase (EC 1.1.1.-, 1.1.1.25, 1.1.1.282), encoded by dcmb_476.
- H2O + NAD(+) + L-phenylalanine <-> H(+) + NADH(2-) + NH4(+) + keto-phenylpyruvate in the intracellular. L-phenylalanine:NAD+ oxidoreductase (deaminating) (EC 1.4.1.20, 1.4.1.9), encoded by dcmb_658 or dcmb_810.
- H(+) + anthranilate + H2O + pyruvate <-> NH4(+) + chorismate(2-) in the intracellular. chorismate pyruvate-lyase (amino-accepting; anthranilate-forming) (EC 4.1.3.27), encoded by dcmb_1330 or dcmb_1331.
- chorismate(2-) + phosphate <-> 5-O-(1-carboxylatovinyl)-3-phosphonatoshikimate in the intracellular. 5-O-(1-Carboxyvinyl)-3-phosphoshikimate phosphate-lyase (chorismate-forming) (EC 4.2.3.5), encoded by dcmb_473.
- 3-phosphoshikimate + phosphoenolpyruvate <-> 5-O-(1-carboxylatovinyl)-3-phosphonatoshikimate + phosphate in the intracellular. Phosphoenolpyruvate:3-phosphoshikimate 5-O-(1-carboxyvinyl)-transferase (EC 2.5.1.19), encoded by dcmb_474.
- H(+) + anthranilate + pyruvate + L-glutamate <-> chorismate(2-) + L-glutamine zwitterion in the intracellular. Chorismate pyruvate-lyase (amino-accepting) (EC 4.1.3.27), encoded by dcmb_1330 or dcmb_1331.
- chorismate(2-) <-> prephenate in the intracellular. Chorismate pyruvatemutase (EC 5.4.99.5), encoded by dcmb_472.
- H2O + dioxygen + L-phenylalanine <-> NH4(+) + keto-phenylpyruvate + hydrogen peroxide in the intracellular. L-Phenylalanine:oxygen oxidoreductase (deaminating) (EC 1.4.3.2), encoded by dcmb_658 or dcmb_810.
- H(+) + H2O + dioxygen + L-tyrosine zwitterion <-> H(+) + NH4(+) + 3-(4-hydroxyphenyl)pyruvate + hydrogen peroxide in the intracellular. L-Tyrosine:oxygen oxidoreductase (deaminating) (EC 1.4.3.2), encoded by dcmb_658 or dcmb_810.
- pyruvate + L-tyrosine zwitterion <-> 3-(4-hydroxyphenyl)pyruvate + L-alanine zwitterion in the intracellular. L-tyrosine:pyruvate aminotransferase (EC 2.6.1.58), encoded by dcmb_658 or dcmb_810.
- pyruvate + L-phenylalanine <-> keto-phenylpyruvate + L-alanine zwitterion in the intracellular. L-phenylalanine:pyruvate aminotransferase (EC 2.6.1.58), encoded by dcmb_658 or dcmb_810.
- 2-oxoglutarate + L-phenylalanine <-> keto-phenylpyruvate + L-glutamate in the intracellular. L-Phenylalanine:2-oxoglutarate aminotransferase (EC 2.6.1.1, 2.6.1.24, 2.6.1.42, 2.6.1.5, 2.6.1.57, 2.6.1.58, 2.6.1.60, 2.6.1.7, 2.6.1.9), encoded by dcmb_658 or dcmb_810.
- H2O + L-tryptophan zwitterion <-> indole + L-serine in the intracellular. L-serine hydro-lyase (adding indole; L-tryptophan-forming) (EC 4.2.1.122, 4.2.1.20), encoded by dcmb_1336 or dcmb_971 or dcmb_1337.
- H2O + D-erythrose 4-phosphate(2-) + phosphoenolpyruvate <-> 7-phospho-2-dehydro-3-deoxy-D-arabino-heptonate + phosphate in the intracellular. Phosphoenolpyruvate:D-erythrose-4-phosphate C-(1-carboxyvinyl)transferase (phosphate hydrolysing, 2-carboxy-2-oxoethyl-forming) (EC 2.5.1.54, 4.1.2.15), encoded by dcmb_1335 or dcmb_479.
- (-)-3-dehydroquinate + phosphate <-> 7-phospho-2-dehydro-3-deoxy-D-arabino-heptonate in the intracellular. 2-Dehydro-3-deoxy-D-arabino-heptonate 7-phosphate phosphate-lyase (cyclyzing) (EC 4.2.3.4, 4.6.1.3), encoded by dcmb_412 or dcmb_478.
- anthranilate + 5-phosphoribosyl diphosphate <-> diphosphate(3-) + N-(5-phosphonato-beta-D-ribosyl)anthranilate in the intracellular. N-(5-Phospho-D-ribosyl)anthranilate:pyrophosphate phosphoribosyl-transferase (EC 2.4.2.18), encoded by dcmb_1332 or dcmb_148.
- N-(5-phosphonato-beta-D-ribosyl)anthranilate <-> 1-(2-carboxylatophenylamino)-1-deoxy-D-ribulose 5-phosphate(3-) in the intracellular. N-(5-Phospho-beta-D-ribosyl)anthranilate ketol-isomerase (EC 5.3.1.24), encoded by dcmb_1334.
- H2O + 3-Dehydroshikimate <-> (-)-3-dehydroquinate in the intracellular. 3-Dehydroquinate hydro-lyase (EC 4.2.1.10), encoded by dcmb_477.